One subsystem of new_model_v2 (LewisLabUCSD/celegans_reconciliation), a genome-scale metabolic model of an organism or community that the file does not name: 4 reactions and 3 genes.

- 4-Methyl-2-oxopentanoate + [apo BCAA dehydrogenase E2 protein] N6-(lipoyl)lysine → CO2 + lipoamide acyltransferase N6-(S-[3-methylbutanoyl]dihydrolipoyl)lysine in the mitochondrion. 4-methyl-2-oxopentanoate:[dihydrolipoyllysine-residue (2-methylpropanoyl)transferase]                        lipoyllysine 2-oxidoreductase (decarboxylating, acceptor-2-methylpropanoylating) (EC 1.2.4.4), encoded by (Y39E4A.3) or (F27D4.5). proteins: MONOMER909-2525, F27D4.5
- CoA + lipoamide acyltransferase N6-(S-[3-methylbutanoyl]dihydrolipoyl)lysine → Isovaleryl-CoA + [apo BCAA dehydrogenase E2 protein] N6-(dihydrolipoyl)lysine in the mitochondrion. 3-methylbutanoyl-CoA:enzyme N6-(dihydrolipoyl)lysine S-(3-methylbutanoyl)transferase (EC 2.3.1.168), encoded by ZK669.4. proteins: ZK669.4
- 4-Methyl-2-oxopentanoate + [apo BCAA dehydrogenase E2 protein] N6-(lipoyl)lysine → CO2 + lipoamide acyltransferase N6-(S-[3-methylbutanoyl]dihydrolipoyl)lysine in the cytosol. 4-methyl-2-oxopentanoate:[dihydrolipoyllysine-residue (2-methylpropanoyl)transferase]                        lipoyllysine 2-oxidoreductase (decarboxylating, acceptor-2-methylpropanoylating) (EC 1.2.4.4), encoded by (Y39E4A.3) or (F27D4.5). proteins: MONOMER909-2525, F27D4.5
- CoA + lipoamide acyltransferase N6-(S-[3-methylbutanoyl]dihydrolipoyl)lysine → Isovaleryl-CoA + [apo BCAA dehydrogenase E2 protein] N6-(dihydrolipoyl)lysine in the cytosol. 3-methylbutanoyl-CoA:enzyme N6-(dihydrolipoyl)lysine S-(3-methylbutanoyl)transferase (EC 2.3.1.168), encoded by ZK669.4. proteins: ZK669.4

Subsystem: branched-chain alpha-keto acid dehydrogenase complex (for 4-methyl-2-oxopentanoate))